Phenylalanine, tyrosine and tryptophan biosynthesis in Bacteroides thetaiotaomicron
Subsystem of 818.1357 (emmamglass/ProbioticsAndWomensHealth), a genome-scale metabolic model of Bacteroides thetaiotaomicron. It holds 17 reactions and 22 genes.
The model file names no subsystems; reactions are grouped by the subsystem or pathway that their identifiers have in BiGG, VMH, KEGG or MetaCyc, so a group may be only a fragment of its pathway.
The model names genes by KEGG entries, such as bth:BT_3936. These are probably homologs, not this organism's own genes.

1. L-Arogenate hydro-lyase (decarboxylating) (rxn19253_c), EC 4.2.1.51, 4.2.1.91
   Pretyrosine + H+ → H2O + CO2 + L-Phenylalanine  (cytosol)
   Genes: bth:BT_3936 or kpi:D364_15200

2. 3-Dehydroquinate-Synthase-Rxn.D (rxn32559_c), EC 4.2.3.4
   DAHP → Phosphate + 5-Dehydroquinate  (cytosol)
   Genes: bth:BT_3975

3. 3-DEHYDROQUINATE-DEHYDRATASE-RXN (rxn30580_c), EC 4.2.1.10
   5-Dehydroquinate ⇌ 3-Dehydroshikimate + H2O  (cytosol)
   Genes: bth:BT_2842 or puv:PUV_21100

4. Shikimate 5-Dehydrogenase (rxn27110_c), EC 1.1.1.25, 1.1.1.282
   NADP + Shikimate ⇌ NADPH + H+ + 3-Dehydroshikimate  (cytosol)
   Genes: bth:BT_4215 or puv:PUV_21100

5. ATP:shikimate 3-phosphotransferase (rxn38710_c), EC 2.7.1.71
   Shikimate + ATP ⇌ ADP + H+ + 3-phosphoshikimate  (cytosol)
   Genes: bth:BT_3393

6. 3-Phosphoshikimate 1-Carboxyvinyltransferase (rxn33166_c), EC 2.5.1.19
   3-phosphoshikimate + Phosphoenolpyruvate → 5-O--1-Carboxyvinyl-3-phosphoshikimate + Phosphate  (cytosol)
   Genes: bth:BT_2186 or rar:RIA_1481 or een:BBD30_05545

7. Chorismate Synthase (rxn32460_c), EC 4.2.3.5
   5-O--1-Carboxyvinyl-3-phosphoshikimate → Phosphate + Chorismate  (cytosol)
   Genes: bth:BT_2084

8. ANS (rxn38043_c), EC 4.1.3.27
   Chorismate + L-Glutamine → Pyruvate + L-Glutamate + H+ + Anthranilate  (cytosol)
   Genes: bth:BT_0531 or bth:BT_0532

9. ANPRT (rxn38274_c), EC 2.4.2.18
   Anthranilate + PRPP → N-5-phosphoribosyl-anthranilate + PPi + H+  (cytosol)
   Genes: daa:AKL17_1428 or bth:BT_0530

10. Pra Isomerase (rxn28082_c), EC 5.3.1.24
   N-5-phosphoribosyl-anthranilate ⇌ 1-(2-carboxyphenylamino)-1-deoxyribulose 5-phosphate  (cytosol)
   Genes: bth:BT_0528

11. 1-(2-Carboxyphenylamino)-1-deoxy-D-ribulose-5-phosphate (rxn33706_c), EC 4.1.1.48
   H+ + 1-(2-carboxyphenylamino)-1-deoxyribulose 5-phosphate → H2O + CO2 + Indoleglycerol phosphate  (cytosol)
   Genes: bth:BT_0529

12. (1S,2R)-1-C-(Indol-3-Yl)Glycerol 3-Phosphate D-Glyceraldehyde-3-Phosphate-Lyase (rxn33281_c), EC 4.1.2.8, 4.2.1.20
   Indoleglycerol phosphate ⇌ indol + Glyceraldehyde3-phosphate  (cytosol)
   Genes: bth:BT_4664 or bth:BT_0533 or bth:BT_0527

13. L-Serine hydro-lyase (adding indoleglycerol-phosphate) (rxn30979_c), EC 4.2.1.122, 4.2.1.20
   L-Serine + indol → L-Tryptophan + H2O  (cytosol)
   Genes: bth:BT_4664 or bth:BT_0533 or bth:BT_0527

14. Chorismate Pyruvate-Lyase (Amino-Accepting; Anthranilate-Forming) (rxn32242_c), EC 4.1.3.27
   NH3 + Chorismate → H2O + Pyruvate + H+ + Anthranilate  (cytosol)
   Genes: bth:BT_0531 or bth:BT_0532

15. Chorismate Mutase (rxn33299_c), EC 5.4.99.5
   Chorismate → Prephenate  (cytosol)
   Genes: bth:BT_3934

16. Prephenate Dehydratase (rxn33346_c), EC 4.2.1.51, 4.2.1.91
   Prephenate + H+ → H2O + CO2 + Phenylpyruvate  (cytosol)
   Genes: bth:BT_3936 or kpi:D364_15200

17. Prephenate Dehydrogenase (rxn33078_c), EC 1.3.1.12
   NAD + Prephenate → NADH + CO2 + p-hydroxyphenylpyruvate  (cytosol)
   Genes: pfus:ADJ77_03710

Genes: bth:BT_2842, puv:PUV_21100, daa:AKL17_1428, bth:BT_0530, bth:BT_0531, bth:BT_0532, bth:BT_3936, kpi:D364_15200, bth:BT_2186, rar:RIA_1481, een:BBD30_05545, bth:BT_3975, bth:BT_0528, bth:BT_2084, bth:BT_3393, bth:BT_4664, bth:BT_0533, bth:BT_0527, pfus:ADJ77_03710, bth:BT_3934, bth:BT_4215, bth:BT_0529